One subsystem of 1033736.3 (emmamglass/ProbioticsAndWomensHealth), a genome-scale metabolic model of Brevibacterium senegalense: 38 reactions.
The model file names no subsystems; reactions are grouped by the subsystem or pathway that their identifiers have in BiGG, VMH, KEGG or MetaCyc, so a group may be only a fragment of its pathway.

- 2 H+ [extracellular] + 2 L-Leucine [extracellular] <-> 2 H+ [cytosol] + 2 L-Leucine [cytosol]. Cotransport of L-leucine and H+, no gene assigned.
- BIOT [extracellular] <-> BIOT [cytosol]. TRANS-RXN0-240.cp, no gene assigned.
- H2O [extracellular] + L-Tryptophan [extracellular] + ATP [cytosol] -> ADP [cytosol] + Phosphate [cytosol] + L-Tryptophan [cytosol] + H+ [cytosol]. Nonpolar-Amino-Acid-Transporting Atpase (EC 3.6.3.22), no gene assigned.
- L-Tryptophan [extracellular] <-> L-Tryptophan [cytosol]. tryptophan uptake, no gene assigned.
- PAN [extracellular] <-> PAN [cytosol]. Pantothenate transport via diffusion (extracellular to periplasm), no gene assigned.
- L-Proline [extracellular] <-> L-Proline [cytosol]. L-proline transport via diffusion (extracellular to periplasm), no gene assigned.
- Pyridoxol [extracellular] <-> Pyridoxol [cytosol]. Vitamin B6 Transport (Plasma Membrane), no gene assigned.
- 2 L-Phenylalanine [extracellular] + 2 H+ [extracellular] <-> 2 L-Phenylalanine [cytosol] + 2 H+ [cytosol]. Cotransport of L-phenylalanine and H+, no gene assigned.
- Ca2+ [extracellular] <-> Ca2+ [cytosol]. calcium (Ca+2) transport via diffusion (extracellular to periplasm), no gene assigned.
- 2 L-Methionine [extracellular] + 2 H+ [extracellular] <-> 2 L-Methionine [cytosol] + 2 H+ [cytosol]. Cotransport of L-methionine and H+, no gene assigned.
- L-Tyrosine [extracellular] + H+ [extracellular] <-> H+ [cytosol] + L-Tyrosine [cytosol]. Trans-Rxnbwi-115637.Ce.Maizeexp.Tyr_Tyr (EC 2.A.3.1.-), no gene assigned.
- Thiamin [extracellular] <-> Thiamin [cytosol]. Thiamine transport via diffusion (extracellular to periplasm), no gene assigned.
- Co2+ [extracellular] <-> Co2+ [cytosol]. cobalt (Co+2) transport via diffusion (extracellular to periplasm), no gene assigned.
- 3 ADP [cytosol] + 3 Phosphate [extracellular] + 14 H+ [extracellular] <-> 3 H2O [cytosol] + 3 ATP [cytosol] + 11 H+ [cytosol]. Light_rxn_2, no gene assigned.
- Adenosine [extracellular] <-> Adenosine [cytosol]. adenosine transport via diffusion (extracellular to periplasm), no gene assigned.
- Deoxycytidine [extracellular] <-> Deoxycytidine [cytosol]. deoxycytidine transport via diffusion (extracellular to periplasm), no gene assigned.
- Mg [extracellular] + H2O [extracellular] + ATP [cytosol] -> ADP [cytosol] + Phosphate [cytosol] + H+ [cytosol] + Mg [cytosol]. Mg2+-Importing Atpase (EC 3.6.3.2, 7.2.2.m), no gene assigned.
- Folate [extracellular] <-> Folate [cytosol]. Folate Transport (Plasma Membrane), no gene assigned.
- Mn2+ [extracellular] <-> Mn2+ [cytosol]. manganese transport in via permease (no H+), no gene assigned.
- Nicotinamide [extracellular] <-> Nicotinamide [cytosol]. Nicotinamide Transport, no gene assigned.
- L-Valine [extracellular] <-> L-Valine [cytosol]. Trans-Rxnbwi-115362.Ce.Maizeexp.Val_Val, no gene assigned.
- H2O [extracellular] + ATP [cytosol] + K+ [extracellular] <-> ADP [cytosol] + Phosphate [cytosol] + H+ [cytosol] + K+ [cytosol]. K(+)-Importing Atpase (EC 3.6.3.10, 3.6.3.12, 7.2.2.d), no gene assigned.
- 2 Cl- [extracellular] + H+ [extracellular] <-> H+ [cytosol] + 2 Cl- [cytosol]. Chloride/Proton Antiport, no gene assigned.
- 2 H+ [extracellular] + 2 L-Cysteine [extracellular] <-> 2 H+ [cytosol] + 2 L-Cysteine [cytosol]. Cotransport of L-cysteine and H+, no gene assigned.
- 2 NADPH [cytosol] + O2 [cytosol] + 14 H+ [cytosol] -> 2 H2O [extracellular] + 2 NADP [cytosol] + 12 H+ [extracellular]. Light_rxn_1, no gene assigned.
- Riboflavin [extracellular] <-> Riboflavin [cytosol]. Riboflavin permease, no gene assigned.
- Fe(III)dicitrate [extracellular] + H2O [extracellular] + ATP [cytosol] <-> fe3 [cytosol] + ADP [cytosol] + Phosphate [cytosol] + 13 H+ [cytosol] + 2 Citrate [cytosol]. iron transport from ferric-dicitrate via ABC system (periplasm), no gene assigned.
- NADP [cytosol] + D-Glucose [extracellular] <-> NADPH [cytosol] + H+ [cytosol] + Gluconolactone [cytosol]. glucose 1-dehydrogenase (NADP) extracellular, no gene assigned.
- 2 H+ [extracellular] + 2 L-Histidine [extracellular] <-> 2 H+ [cytosol] + 2 L-Histidine [cytosol]. Cotransport of L-histidine and H+, no gene assigned.
- H+ [extracellular] + L-Isoleucine [extracellular] <-> H+ [cytosol] + L-Isoleucine [cytosol]. Trans-Rxnbwi-115637.Ce.Maizeexp.Ile_Ile, no gene assigned.
- 2 L-Alanine [extracellular] + 2 H+ [extracellular] <-> 2 L-Alanine [cytosol] + 2 H+ [cytosol]. Cotransport of L-alanine and H+, no gene assigned.
- L-Lysine [extracellular] + H+ [extracellular] <-> L-Lysine [cytosol] + H+ [cytosol]. L-Lysine Transport Out Via Proton Antiport Reversible, no gene assigned.
- 2 L-Serine [extracellular] + 2 H+ [extracellular] <-> 2 L-Serine [cytosol] + 2 H+ [cytosol]. Cotransport of L-serine and H+, no gene assigned.
- L-Arginine [extracellular] + L-Glutamine [extracellular] <-> L-Arginine [cytosol] + L-Glutamine [cytosol]. sodium independent glutamine/arginine exchange, no gene assigned.
- H+ [extracellular] + L-Asparagine [extracellular] <-> H+ [cytosol] + L-Asparagine [cytosol]. Trans-Rxnbwi-115637.Ce.Maizeexp.Asn_Asn, no gene assigned.
- L-Threonine [extracellular] <-> L-Threonine [cytosol]. L-threonine transport via diffusion (extracellular to periplasm), no gene assigned.
- L-Glutamate [extracellular] + L-Aspartate [extracellular] <-> L-Glutamate [cytosol] + L-Aspartate [cytosol]. aspartate-glutamate peroxisomal shuttle, no gene assigned.
- 2 Glycine [extracellular] + 2 H+ [extracellular] <-> 2 Glycine [cytosol] + 2 H+ [cytosol]. Cotransport of L-glycine and H+, no gene assigned.

Subsystem: Transport